blankName (saracardoso/Metabolic_Models): Beta oxidation of phytanic acid (peroxisomal)
Organism: Homo sapiens
21 reactions and 24 genes.

1. MAR03480, EC 6.2.1.24
   AMP + phytanoyl-CoA + PPi <-> ATP + CoA + phytanic acid  (cytosol)
   Genes: SLC27A2
   Evidence: PMID 11356164, 11356164

2. MAR03482, EC 6.2.1.24
   AMP + phytanoyl-CoA + PPi <-> ATP + CoA + phytanic acid  (peroxisome)
   Genes: SLC27A2
   Evidence: PMID 11356164, 11356164, 10198260

3. MAR03484, EC 1.14.11.18
   AKG + O2 + phytanoyl-CoA -> 2-hydroxyphytanoyl-CoA + CO2 + succinate  (peroxisome)
   Genes: PHYH
   Evidence: PMID 8954107, 8954107, 16186124, 11555634

4. MAR03486, EC 4.1.-.-
   2-hydroxyphytanoyl-CoA -> 2(S)-pristanal + formyl-CoA  (peroxisome)
   Genes: HACL1 or KRTAP11-1
   Evidence: PMID 10468558, 10468558, 9166898

5. MAR03488, EC 1.14.11.18
   2(S)-pristanal + H2O + NAD+ -> (2R,6S,10S)-pristanate + 2 H+ + NADH  (peroxisome)
   Genes: PHYH
   Evidence: PMID 9662422, 9662422, 11356164, 11356164 Closed in the default model.

6. MAR03489, EC 6.2.1.3
   (2R,6S,10S)-pristanate + ATP + CoA -> (2S)-pristanoyl-CoA + AMP + PPi  (peroxisome)
   Genes: ACSL4 or ACSBG1 or ACOT2 or ACSL3 or ACSBG2 or SLC27A2 or ACSL1 or ACSL6 or ACOT4 or ACSL5 or MEIKIN
   Evidence: PMID 11356164, 11356164 Closed in the default model.

7. MAR03498, EC 1.3.3.6
   (2S)-pristanoyl-CoA + O2 -> H2O2 + trans-2,3-dehydropristanoyl-CoA  (peroxisome)
   Genes: ACOX3 or ACOX1
   Evidence: PMID 11356164, 9271077, 11356164, 8387517, 8943006, 15599942

8. MAR03501, EC 4.2.1.17
   H2O + trans-2,3-dehydropristanoyl-CoA -> 3-hydroxypristanoyl-CoA  (peroxisome)
   Genes: HADHA and EHHADH and ECI1 and ECI2
   Evidence: PMID 11060359, 16385454, 8902629, 9089413

9. MAR03503, EC 1.1.1.35, 1.1.1.211
   3-hydroxypristanoyl-CoA + NAD+ -> 3-ketopristanoyl-CoA + H+ + NADH  (peroxisome)
   Genes: ACAA1 and EHHADH and HSD17B4
   Evidence: PMID 11060359, 16385454, 8902629, 9089413

10. MAR03505, EC 2.3.1.154
   3-ketopristanoyl-CoA + CoA -> 4,8,12-trimethyltridecanoyl-CoA + propanoyl-CoA  (peroxisome)
   Genes: ACAA1 and MYO5B
   Evidence: PMID 10706581, 16685654

11. MAR03506, EC 1.3.3.6
   4,8,12-trimethyltridecanoyl-CoA + O2 -> (4R,8R,12R)-trimethyl-(2E)-tridecenoyl-CoA + H2O2  (peroxisome)
   Genes: ACOX3 or ACOX1
   Evidence: PMID 11356164, 9271077, 11356164, 9271077, 9469587

12. MAR03508, EC 4.2.1.17
   (4R,8R,12R)-trimethyl-(2E)-tridecenoyl-CoA + H2O -> 3(R)-hydroxy-(4R,8R,12R)-trimethyl-tridecanoyl-CoA  (peroxisome)
   Genes: HADHA and EHHADH and ECI1 and ECI2
   Evidence: PMID 11060359, 11060359

13. MAR03509, EC 1.1.1.35, 1.1.1.211
   3(R)-hydroxy-(4R,8R,12R)-trimethyl-tridecanoyl-CoA + NAD+ -> 3-oxo-(4R,8R,12R)-trimethyl-tridecanoyl-CoA + H+ + NADH  (peroxisome)
   Genes: ACAA1 and EHHADH and HSD17B4
   Evidence: PMID 11060359, 11060359

14. MAR03510, EC 2.3.1.16
   3-oxo-(4R,8R,12R)-trimethyl-tridecanoyl-CoA + CoA -> (2R,6R,10R)-trimethyl-hendecanoyl-CoA + acetyl-CoA  (peroxisome)
   Genes: ACAA1 and MYO5B
   Evidence: PMID 11060359, 11060359

15. MAR03511, EC 5.1.99.4
   (2R,6R,10R)-trimethyl-hendecanoyl-CoA -> (2S,6R,10R)-trimethyl-hendecanoyl-CoA  (peroxisome)
   Genes: AMACR
   Evidence: PMID 11060359, 11060359

16. MAR03512, EC 1.3.3.6
   (2S,6R,10R)-trimethyl-hendecanoyl-CoA + O2 -> (2S,6R,10R)-trimethyl-(2E)-hendecenoyl-CoA + H2O2  (peroxisome)
   Genes: ACOX3 or ACOX1
   Evidence: PMID 11356164, 9271077, 11356164, 9271077

17. MAR03513, EC 4.2.1.17
   (2S,6R,10R)-trimethyl-(2E)-hendecenoyl-CoA + H2O -> 3(R)-hydroxy-(2S,6R,10)-trimethyl-hendecanoyl-CoA  (peroxisome)
   Genes: HADHA and EHHADH and ECI1 and ECI2
   Evidence: PMID 11060359, 11060359

18. MAR03514, EC 1.1.1.35, 1.1.1.211
   3(R)-hydroxy-(2S,6R,10)-trimethyl-hendecanoyl-CoA + NAD+ -> 3-oxo-(2S,6R,10R)-trimethyl-hendecanoyl-CoA + H+ + NADH  (peroxisome)
   Genes: ACAA1 and EHHADH and HSD17B4
   Evidence: PMID 11060359, 11060359

19. MAR03515, EC 2.3.1.154
   3-oxo-(2S,6R,10R)-trimethyl-hendecanoyl-CoA + CoA -> 4(R),8-dimethyl-nonanoyl-CoA + propanoyl-CoA  (peroxisome)
   Genes: ACAA1 and MYO5B
   Evidence: PMID 11060359, 11060359

20. MAR03491, EC 5.1.99.4
   (2R)-pristanoyl-CoA -> (2S)-pristanoyl-CoA  (peroxisome)
   Genes: AMACR
   Evidence: PMID 11060344, 11060359, 7649182 Closed in the default model.

21. MAR03493, EC 6.2.1.-
   (2R)-pristanoyl-CoA + AMP + PPi -> ATP + CoA + pristanic acid  (peroxisome)
   Genes: SLC27A2
   Evidence: PMID 11356164, 11356164, 10198260 Closed in the default model.

Genes: SLC27A2, PHYH, HACL1, KRTAP11-1, ACSL4, ACSBG1, ACOT2, ACSL3, ACSBG2, ACSL1, ACSL6, ACOT4, ACSL5, MEIKIN, AMACR, ACOX3, ACOX1, HADHA, EHHADH, ECI1, ECI2, ACAA1, HSD17B4, MYO5B